546.470 (emmamglass/ProbioticsAndWomensHealth): Butirosin and neomycin biosynthesis
Organism: Citrobacter freundii
3 reactions and 5 genes.
The model file names no subsystems; reactions are grouped by the subsystem or pathway that their identifiers have in BiGG, VMH, KEGG or MetaCyc, so a group may be only a fragment of its pathway.
The model names genes by KEGG entries, such as cbra:A6J81_16595. These are probably homologs, not this organism's own genes.

1. R08911 (rxn15865_c), EC 5.1.3.-
   Butirosin B ⇌ Butirosin A  (cytosol)
   Genes: ag:BAE07069

2. FMNH2:NAD+ oxidoreductase (rxn03974_c), EC 1.5.1.-, 1.5.1.29, 1.5.1.39
   FMNH2 + NAD ⇌ FMN + NADH + H+  (cytosol)
   Genes: cbra:A6J81_16595 or ag:BAE07058

3. FMN reductase (rxn13939_c), EC 1.5.1.-, 1.5.1.29, 1.5.1.38
   NADPH + FMN + H+ ⇌ NADP + FMNH2  (cytosol)
   Genes: ag:BAE07058 or ava:Ava_2443 or cif:AL515_09190

Genes: cbra:A6J81_16595, ag:BAE07058, ava:Ava_2443, cif:AL515_09190, ag:BAE07069